Biosynthesis of secondary metabolites - Novosphingobium humi (part 1 of 3)
KEGG pathway nhum01110
Organism: Novosphingobium humi (Prokaryotes > Bacteria > Alphaproteobacteria > Novosphingobium)
Projected from a reference pathway through KEGG orthologs, so not all of it need apply to this organism.
Only part of this genome's gene assignments is listed here.
Class: Pathway map

## Valine/isoleucine biosynthesis, pyruvate => valine / 2-oxobutanoate => isoleucine (module M00019, complete in this genome)
1) Pyruvate <=> (S)-2-Acetolactate. (S)-2-Acetolactate + CO2 <=> 2 Pyruvate (R00226, EC 2.2.1.6). Catalysed by acetolactate synthase I/II/III large subunit: ilvB (PQ457_05290), PQ457_09190, PQ457_17170, PQ457_19810; acetolactate synthase I/III small subunit: ilvN (PQ457_05285).
2) (S)-2-Acetolactate <=> 3-Hydroxy-3-methyl-2-oxobutanoic acid (R05071, EC 1.1.1.86). Catalysed by ketol-acid reductoisomerase: ilvC (PQ457_05280).
3) 3-Hydroxy-3-methyl-2-oxobutanoic acid <=> (R)-2,3-Dihydroxy-3-methylbutanoate. (R)-2,3-Dihydroxy-3-methylbutanoate + NADP+ <=> 3-Hydroxy-3-methyl-2-oxobutanoic acid + NADPH + H+ (R04440, EC 1.1.1.86). Catalysed by ketol-acid reductoisomerase: ilvC.
Alternative to steps 2-3: (S)-2-Acetolactate => (R)-2,3-Dihydroxy-3-methylbutanoate. (R)-2,3-Dihydroxy-3-methylbutanoate + NADP+ <=> (S)-2-Acetolactate + NADPH + H+ (R04439, EC 1.1.1.86). Catalysed by ketol-acid reductoisomerase: ilvC.
4) (R)-2,3-Dihydroxy-3-methylbutanoate <=> 3-Methyl-2-oxobutanoic acid. (R)-2,3-Dihydroxy-3-methylbutanoate <=> 3-Methyl-2-oxobutanoic acid + H2O (R04441, EC 4.2.1.9). Catalysed by dihydroxy-acid dehydratase: ilvD (PQ457_08710).
5) 3-Methyl-2-oxobutanoic acid <=> L-Valine. L-Valine + 2-Oxoglutarate <=> 3-Methyl-2-oxobutanoic acid + L-Glutamate (R01214, EC 2.6.1.42). Catalysed by branched-chain amino acid aminotransferase: PQ457_09290.
6) New starting compound: 2-Oxobutanoate <=> (S)-2-Aceto-2-hydroxybutanoate. Pyruvate + 2-Oxobutanoate <=> (S)-2-Aceto-2-hydroxybutanoate + CO2 (R08648, EC 2.2.1.6). Catalysed by acetolactate synthase I/II/III large subunit: ilvB, PQ457_09190, PQ457_17170, PQ457_19810; acetolactate synthase I/III small subunit: ilvN.
7) (S)-2-Aceto-2-hydroxybutanoate <=> (R)-3-Hydroxy-3-methyl-2-oxopentanoate (R05069, EC 1.1.1.86). Catalysed by ketol-acid reductoisomerase: ilvC.
8) (R)-3-Hydroxy-3-methyl-2-oxopentanoate <=> (R)-2,3-Dihydroxy-3-methylpentanoate. (R)-2,3-Dihydroxy-3-methylpentanoate + NADP+ <=> (R)-3-Hydroxy-3-methyl-2-oxopentanoate + NADPH + H+ (R05068, EC 1.1.1.86). Catalysed by ketol-acid reductoisomerase: ilvC.
9) (R)-2,3-Dihydroxy-3-methylpentanoate <=> (S)-3-Methyl-2-oxopentanoic acid. (R)-2,3-Dihydroxy-3-methylpentanoate <=> (S)-3-Methyl-2-oxopentanoic acid + H2O (R05070, EC 4.2.1.9). Catalysed by dihydroxy-acid dehydratase: ilvD.
10) (S)-3-Methyl-2-oxopentanoic acid <=> L-Isoleucine. L-Isoleucine + 2-Oxoglutarate <=> (S)-3-Methyl-2-oxopentanoic acid + L-Glutamate (R02199, EC 2.6.1.42). Catalysed by branched-chain amino acid aminotransferase: PQ457_09290.

## Histidine biosynthesis, PRPP => histidine (module M00026, complete in this genome)
1) 5-Phospho-alpha-D-ribose 1-diphosphate <=> 1-(5-Phospho-D-ribosyl)-ATP. 1-(5-Phospho-D-ribosyl)-ATP + Diphosphate <=> ATP + 5-Phospho-alpha-D-ribose 1-diphosphate (R01071, EC 2.4.2.17). Catalysed by ATP phosphoribosyltransferase: hisG (PQ457_07025).
2) 1-(5-Phospho-D-ribosyl)-ATP <=> Phosphoribosyl-AMP. 1-(5-Phospho-D-ribosyl)-ATP + H2O <=> Phosphoribosyl-AMP + Diphosphate (R04035, EC 3.6.1.31). Catalysed by phosphoribosyl-ATP pyrophosphohydrolase: PQ457_12680.
3) Phosphoribosyl-AMP <=> 5-(5-Phospho-D-ribosylaminoformimino)-1-(5-phosphoribosyl)-imidazole-4-carboxamide. Phosphoribosyl-AMP + H2O <=> 5-(5-Phospho-D-ribosylaminoformimino)-1-(5-phosphoribosyl)-imidazole-4-carboxamide (R04037, EC 3.5.4.19). Catalysed by phosphoribosyl-AMP cyclohydrolase: hisI (PQ457_05590).
4) 5-(5-Phospho-D-ribosylaminoformimino)-1-(5-phosphoribosyl)-imidazole-4-carboxamide <=> N-(5'-Phospho-D-1'-ribulosylformimino)-5-amino-1-(5''-phospho-D-ribosyl)-4-imidazolecarboxamide (R04640, EC 5.3.1.16). Catalysed by phosphoribosylformimino-5-aminoimidazole carboxamide ribotide isomerase: hisA (PQ457_12695).
5) N-(5'-Phospho-D-1'-ribulosylformimino)-5-amino-1-(5''-phospho-D-ribosyl)-4-imidazolecarboxamide <=> D-erythro-1-(Imidazol-4-yl)glycerol 3-phosphate. N-(5'-Phospho-D-1'-ribulosylformimino)-5-amino-1-(5''-phospho-D-ribosyl)-4-imidazolecarboxamide + L-Glutamine <=> D-erythro-1-(Imidazol-4-yl)glycerol 3-phosphate + 1-(5'-Phosphoribosyl)-5-amino-4-imidazolecarboxamide + L-Glutamate (R04558, EC 4.3.2.10). Catalysed by imidazole glycerol-phosphate synthase subunit HisF: hisF (PQ457_12690); imidazole glycerol-phosphate synthase subunit HisH: hisH (PQ457_12700).
6) D-erythro-1-(Imidazol-4-yl)glycerol 3-phosphate <=> 3-(Imidazol-4-yl)-2-oxopropyl phosphate. D-erythro-1-(Imidazol-4-yl)glycerol 3-phosphate <=> 3-(Imidazol-4-yl)-2-oxopropyl phosphate + H2O (R03457, EC 4.2.1.19). Catalysed by imidazoleglycerol-phosphate dehydratase: hisB (PQ457_12705).
7) 3-(Imidazol-4-yl)-2-oxopropyl phosphate <=> L-Histidinol phosphate. L-Histidinol phosphate + 2-Oxoglutarate <=> 3-(Imidazol-4-yl)-2-oxopropyl phosphate + L-Glutamate (R03243, EC 2.6.1.9). Catalysed by histidinol-phosphate aminotransferase: PQ457_12570, hisC (PQ457_21960).
8) L-Histidinol phosphate <=> L-Histidinol. L-Histidinol phosphate + H2O <=> L-Histidinol + Orthophosphate (R03013, EC 3.1.3.15). Catalysed by histidinol-phosphatase: PQ457_01260.
9) L-Histidinol <=> L-Histidinal. L-Histidinol + NAD+ <=> L-Histidinal + NADH + H+ (R03012, EC 1.1.1.23). Catalysed by histidinol dehydrogenase: hisD (PQ457_07020).
10) L-Histidinal <=> L-Histidine. L-Histidinal + H2O + NAD+ <=> L-Histidine + NADH + H+ (R01163, EC 1.1.1.23). Catalysed by histidinol dehydrogenase: hisD.

## Shikimate pathway, phosphoenolpyruvate + erythrose-4P => chorismate (module M00022, complete in this genome)
1) Phosphoenolpyruvate + D-Erythrose 4-phosphate <=> 2-Dehydro-3-deoxy-D-arabino-heptonate 7-phosphate. Phosphoenolpyruvate + D-Erythrose 4-phosphate + H2O <=> 2-Dehydro-3-deoxy-D-arabino-heptonate 7-phosphate + Orthophosphate (R01826, EC 2.5.1.54). Catalysed by 3-deoxy-7-phosphoheptulonate synthase: PQ457_10845.
2) 2-Dehydro-3-deoxy-D-arabino-heptonate 7-phosphate <=> 3-Dehydroquinate. 2-Dehydro-3-deoxy-D-arabino-heptonate 7-phosphate <=> 3-Dehydroquinate + Orthophosphate (R03083, EC 4.2.3.4). Catalysed by 3-dehydroquinate synthase: aroB (PQ457_12160).
3) 3-Dehydroquinate <=> 3-Dehydroshikimate. 3-Dehydroquinate <=> 3-Dehydroshikimate + H2O (R03084, EC 4.2.1.10). Catalysed by 3-dehydroquinate dehydratase II: aroQ (PQ457_08340), PQ457_09640.
4) 3-Dehydroshikimate <=> Shikimate. Shikimate + NADP+ <=> 3-Dehydroshikimate + NADPH + H+ (R02413, EC 1.1.1.25). Catalysed by shikimate dehydrogenase: aroE (PQ457_16120).
5) Shikimate <=> Shikimate 3-phosphate. ATP + Shikimate <=> ADP + Shikimate 3-phosphate (R02412, EC 2.7.1.71). Catalysed by shikimate kinase: PQ457_12155.
6) Shikimate 3-phosphate <=> 5-O-(1-Carboxyvinyl)-3-phosphoshikimate. Phosphoenolpyruvate + Shikimate 3-phosphate <=> Orthophosphate + 5-O-(1-Carboxyvinyl)-3-phosphoshikimate (R03460, EC 2.5.1.19). Catalysed by 3-phosphoshikimate 1-carboxyvinyltransferase: aroA (PQ457_10600).
7) 5-O-(1-Carboxyvinyl)-3-phosphoshikimate <=> Chorismate. 5-O-(1-Carboxyvinyl)-3-phosphoshikimate <=> Chorismate + Orthophosphate (R01714, EC 4.2.3.5). Catalysed by chorismate synthase: aroC (PQ457_02605).

## Tryptophan biosynthesis, chorismate => tryptophan (module M00023, complete in this genome)
1) Chorismate <=> Anthranilate. Chorismate + Ammonia <=> Anthranilate + Pyruvate + H2O (R00985, EC 4.1.3.27). Catalysed by anthranilate synthase component I: PQ457_04455; anthranilate synthase component II: PQ457_04450. Alternatively: Chorismate + L-Glutamine <=> Anthranilate + Pyruvate + L-Glutamate (R00986, EC 4.1.3.27). Catalysed by anthranilate synthase component I: PQ457_04455; anthranilate synthase component II: PQ457_04450.
2) Anthranilate <=> N-(5-Phospho-D-ribosyl)anthranilate. N-(5-Phospho-D-ribosyl)anthranilate + Diphosphate <=> Anthranilate + 5-Phospho-alpha-D-ribose 1-diphosphate (R01073, EC 2.4.2.18). Catalysed by anthranilate phosphoribosyltransferase: trpD (PQ457_04445).
3) N-(5-Phospho-D-ribosyl)anthranilate <=> 1-(2-Carboxyphenylamino)-1-deoxy-D-ribulose 5-phosphate (R03509, EC 5.3.1.24). Catalysed by phosphoribosylanthranilate isomerase: PQ457_10705.
4) 1-(2-Carboxyphenylamino)-1-deoxy-D-ribulose 5-phosphate <=> Indoleglycerol phosphate. 1-(2-Carboxyphenylamino)-1-deoxy-D-ribulose 5-phosphate <=> Indoleglycerol phosphate + CO2 + H2O (R03508, EC 4.1.1.48). Catalysed by indole-3-glycerol phosphate synthase: trpC (PQ457_04440).
5) Indoleglycerol phosphate <=> L-Tryptophan. L-Serine + Indoleglycerol phosphate <=> L-Tryptophan + D-Glyceraldehyde 3-phosphate + H2O (R02722, EC 4.2.1.20). Catalysed by tryptophan synthase alpha chain: trpA (PQ457_10730); tryptophan synthase beta chain: trpB (PQ457_10720).

## Glyoxylate cycle (module M00012, complete in this genome)
1) Acetyl-CoA + Oxaloacetate <=> Citrate. Citrate + CoA <=> Acetyl-CoA + H2O + Oxaloacetate (R00351, EC 2.3.3.1). Catalysed by citrate synthase: gltA (PQ457_04405).
2) Citrate <=> cis-Aconitate. Citrate <=> cis-Aconitate + H2O (R01325, EC 4.2.1.3). Catalysed by aconitate hydratase: acnA (PQ457_14835), acnA (PQ457_17995).
3) cis-Aconitate <=> Isocitrate. Isocitrate <=> cis-Aconitate + H2O (R01900, EC 4.2.1.3). Catalysed by aconitate hydratase: acnA.
4) Isocitrate <=> Glyoxylate. Isocitrate <=> Succinate + Glyoxylate (R00479, EC 4.1.3.1). Catalysed by isocitrate/methylisocitrate lyase: PQ457_14025.
5) Acetyl-CoA + Glyoxylate <=> (S)-Malate. (S)-Malate + CoA <=> Acetyl-CoA + H2O + Glyoxylate (R00472, EC 2.3.3.9). Catalysed by malate synthase: PQ457_08540, PQ457_19310.
6) (S)-Malate <=> Oxaloacetate. (S)-Malate + NAD+ <=> Oxaloacetate + NADH + H+ (R00342, EC 1.1.1.37). Catalysed by malate dehydrogenase: mdh (PQ457_09050).

## Threonine biosynthesis, aspartate => homoserine => threonine (module M00018, complete in this genome)
1) L-Aspartate <=> 4-Phospho-L-aspartate. ATP + L-Aspartate <=> ADP + 4-Phospho-L-aspartate (R00480, EC 2.7.2.4). Catalysed by aspartate kinase: PQ457_02640.
2) 4-Phospho-L-aspartate <=> L-Aspartate 4-semialdehyde. L-Aspartate 4-semialdehyde + Orthophosphate + NADP+ <=> 4-Phospho-L-aspartate + NADPH + H+ (R02291, EC 1.2.1.11). Catalysed by aspartate-semialdehyde dehydrogenase: PQ457_10540.
3) L-Aspartate 4-semialdehyde <=> L-Homoserine. L-Homoserine + NAD+ <=> L-Aspartate 4-semialdehyde + NADH + H+ (R01773, EC 1.1.1.3). Catalysed by homoserine dehydrogenase: PQ457_01235. Alternatively: L-Homoserine + NADP+ <=> L-Aspartate 4-semialdehyde + NADPH + H+ (R01775, EC 1.1.1.3). Catalysed by homoserine dehydrogenase: PQ457_01235.
4) L-Homoserine <=> O-Phospho-L-homoserine. ATP + L-Homoserine <=> ADP + O-Phospho-L-homoserine (R01771, EC 2.7.1.39). Catalysed by homoserine kinase type II: thrB (PQ457_02655).
5) O-Phospho-L-homoserine <=> L-Threonine. O-Phospho-L-homoserine + H2O <=> L-Threonine + Orthophosphate (R01466, EC 4.2.3.1). Catalysed by threonine synthase: thrC (PQ457_02165).

## Lycopene biosynthesis, geranylgeranyl-PP => lycopene (module M00097, complete in this genome)
1) Geranylgeranyl diphosphate <=> Prephytoene diphosphate. 2 Geranylgeranyl diphosphate <=> Diphosphate + Prephytoene diphosphate (R02065, EC 2.5.1.32). Catalysed by 15-cis-phytoene synthase: PQ457_03660.
2) Prephytoene diphosphate <=> 15-cis-Phytoene. Prephytoene diphosphate <=> Diphosphate + 15-cis-Phytoene (R04218, EC 2.5.1.32). Catalysed by 15-cis-phytoene synthase: PQ457_03660.
3) 15-cis-Phytoene <=> 15,9'-dicis-Phytofluene. Reaction R09653.
4) 15,9'-dicis-Phytofluene <=> 9,15,9'-tricis-zeta-Carotene. Reaction R09654.
5) 9,15,9'-tricis-zeta-Carotene <=> 9,9'-dicis-zeta-Carotene. Reaction R09655.
6) 9,9'-dicis-zeta-Carotene <=> 7,9,9'-tricis-Neurosporene. Reaction R09656.
7) 7,9,9'-tricis-Neurosporene <=> 7,9,7',9'-tetracis-Lycopene. Reaction R09658.
8) 7,9,7',9'-tetracis-Lycopene <=> Lycopene. Reaction R07512.
9) From the product of step 2: 15-cis-Phytoene <=> all-trans-Phytofluene. 15-cis-Phytoene + Acceptor <=> all-trans-Phytofluene + Reduced acceptor (R09692, EC 1.3.99.28, 1.3.99.29, 1.3.99.31). Catalysed by phytoene desaturase: PQ457_00665.
10) all-trans-Phytofluene <=> all-trans-zeta-Carotene. all-trans-Phytofluene + Acceptor <=> all-trans-zeta-Carotene + Reduced acceptor (R04787, EC 1.3.99.28, 1.3.99.29, 1.3.99.31). Catalysed by phytoene desaturase: PQ457_00665.
11) all-trans-zeta-Carotene <=> all-trans-Neurosporene. all-trans-zeta-Carotene + Reduced acceptor + Oxygen <=> all-trans-Neurosporene + 2 H2O + Acceptor (R04798, EC 1.3.99.26, 1.3.99.28, 1.3.99.31). Catalysed by phytoene desaturase: PQ457_00665.
12) all-trans-Neurosporene <=> Lycopene. all-trans-Neurosporene + Reduced acceptor + Oxygen <=> Lycopene + Acceptor + 2 H2O (R04800, EC 1.3.99.26, 1.3.99.31). Catalysed by phytoene desaturase: PQ457_00665.

## Leucine biosynthesis, 2-oxoisovalerate => 2-oxoisocaproate (module M00432, complete in this genome)
1) 3-Methyl-2-oxobutanoic acid + Acetyl-CoA <=> alpha-Isopropylmalate. alpha-Isopropylmalate + CoA <=> Acetyl-CoA + 3-Methyl-2-oxobutanoic acid + H2O (R01213, EC 2.3.3.13). Catalysed by 2-isopropylmalate synthase: leuA (PQ457_05265).
2) alpha-Isopropylmalate <=> (2R,3S)-3-Isopropylmalate. alpha-Isopropylmalate <=> 2-Isopropylmaleate + H2O (R03968, EC 4.2.1.33). Catalysed by 3-isopropylmalate/(R)-2-methylmalate dehydratase large subunit: leuC (PQ457_09085), leuC (PQ457_16570), PQ457_16705; 3-isopropylmalate/(R)-2-methylmalate dehydratase small subunit: leuD (PQ457_09095), leuD (PQ457_16565), leuD (PQ457_16700). Then: (2R,3S)-3-Isopropylmalate <=> 2-Isopropylmaleate + H2O (R04001, EC 4.2.1.33). Catalysed by 3-isopropylmalate/(R)-2-methylmalate dehydratase large subunit: leuC, PQ457_16705; 3-isopropylmalate/(R)-2-methylmalate dehydratase small subunit: leuD.
3) (2R,3S)-3-Isopropylmalate => 4-Methyl-2-oxopentanoate. (2R,3S)-3-Isopropylmalate + NAD+ <=> (2S)-2-Isopropyl-3-oxosuccinate + NADH + H+ (R04426, EC 1.1.1.85). Catalysed by 3-isopropylmalate dehydrogenase: leuB (PQ457_12300). Then: 4-Methyl-2-oxopentanoate + CO2 <=> (2S)-2-Isopropyl-3-oxosuccinate (R01652). Non-enzymatic.

## dTDP-L-Rha biosynthesis, Glc-1P => dTDP-L-Rha (module M00793, complete in this genome)
1) D-Glucose 1-phosphate <=> dTDP-glucose. dTTP + D-Glucose 1-phosphate <=> Diphosphate + dTDP-glucose (R02328, EC 2.7.7.24). Catalysed by glucose-1-phosphate thymidylyltransferase: rfbA (PQ457_15770).
2) dTDP-glucose <=> dTDP-4-oxo-6-deoxy-D-glucose. dTDP-glucose <=> dTDP-4-oxo-6-deoxy-D-glucose + H2O (R06513, EC 4.2.1.46). Catalysed by dTDP-glucose 4,6-dehydratase: rfbB (PQ457_15780).
3) dTDP-4-oxo-6-deoxy-D-glucose <=> dTDP-4-dehydro-beta-L-rhamnose (R06514, EC 5.1.3.13). Catalysed by dTDP-4-dehydrorhamnose 3,5-epimerase: rfbC (PQ457_15785).
4) dTDP-4-dehydro-beta-L-rhamnose <=> dTDP-L-rhamnose. dTDP-L-rhamnose + NADP+ <=> dTDP-4-dehydro-beta-L-rhamnose + NADPH + H+ (R02777, EC 1.1.1.133). Catalysed by dTDP-4-dehydrorhamnose reductase: rfbD (PQ457_15775).

## Phenylalanine biosynthesis, chorismate => phenylpyruvate => phenylalanine (module M00024, complete in this genome)
1) Chorismate <=> Prephenate (R01715, EC 5.4.99.5). Catalysed by chorismate mutase: PQ457_08270.
2) Prephenate <=> Phenylpyruvate. Prephenate <=> Phenylpyruvate + H2O + CO2 (R01373, EC 4.2.1.51). Catalysed by prephenate dehydratase: PQ457_01000.
3) Phenylpyruvate <=> L-Phenylalanine. L-Phenylalanine + 2-Oxoglutarate <=> Phenylpyruvate + L-Glutamate (R00694, EC 2.6.1.1, 2.6.1.57, 2.6.1.9). Catalysed by aspartate aminotransferase: PQ457_14965; histidinol-phosphate aminotransferase: PQ457_12570, hisC; aromatic-amino-acid transaminase: PQ457_00790.

## Tyrosine biosynthesis, chorismate => arogenate => tyrosine (module M00040, complete in this genome)
1) Chorismate <=> Prephenate. Reaction R01715 (PQ457_08270), as in step 1 of module M00024.
2) Prephenate <=> L-Arogenate. Oxaloacetate + L-Arogenate <=> L-Aspartate + Prephenate (R01731, EC 2.6.1.57). Catalysed by aromatic-amino-acid transaminase: PQ457_00790.
3) L-Arogenate <=> L-Tyrosine. L-Arogenate + NAD+ <=> L-Tyrosine + CO2 + NADH + H+ (R00732, EC 1.3.1.43). Catalysed by cyclohexadieny/prephenate dehydrogenase: PQ457_12575.

## Cysteine biosynthesis, serine => cysteine (module M00021, complete in this genome)
1) L-Serine <=> O-Acetyl-L-serine. L-Serine + Acetyl-CoA <=> O-Acetyl-L-serine + CoA (R00586, EC 2.3.1.30). Catalysed by serine O-acetyltransferase: PQ457_08475, PQ457_09950.
2) O-Acetyl-L-serine + Hydrogen sulfide <=> L-Cysteine. O-Acetyl-L-serine + Hydrogen sulfide <=> L-Cysteine + Acetate (R00897, EC 2.5.1.47). Catalysed by cysteine synthase: PQ457_03070, PQ457_03475, cysK (PQ457_13985).

## Riboflavin biosynthesis, plants and bacteria, GTP => riboflavin/FMN/FAD (module M00125, partly present)
1) GTP <=> 2,5-Diamino-6-(5-phospho-D-ribosylamino)pyrimidin-4(3H)-one. GTP + 4 H2O <=> Formate + 2,5-Diamino-6-(5-phospho-D-ribosylamino)pyrimidin-4(3H)-one + 2 Orthophosphate (R00425, EC 3.5.4.25). Catalysed by GTP cyclohydrolase II: ribA (PQ457_15080); 3,4-dihydroxy 2-butanone 4-phosphate synthase / GTP cyclohydrolase II: ribB (PQ457_05465), PQ457_18045.
2) 2,5-Diamino-6-(5-phospho-D-ribosylamino)pyrimidin-4(3H)-one <=> 5-Amino-6-(5'-phosphoribosylamino)uracil. 2,5-Diamino-6-(5-phospho-D-ribosylamino)pyrimidin-4(3H)-one + H2O <=> 5-Amino-6-(5'-phosphoribosylamino)uracil + Ammonia (R03459, EC 3.5.4.26). Catalysed by diaminohydroxyphosphoribosylaminopyrimidine deaminase / 5-amino-6-(5-phosphoribosylamino)uracil reductase: ribD (PQ457_00800).
3) 5-Amino-6-(5'-phosphoribosylamino)uracil <=> 5-Amino-6-(5'-phospho-D-ribitylamino)uracil. 5-Amino-6-(5'-phospho-D-ribitylamino)uracil + NADP+ <=> 5-Amino-6-(5'-phosphoribosylamino)uracil + NADPH + H+ (R03458, EC 1.1.1.193). Catalysed by diaminohydroxyphosphoribosylaminopyrimidine deaminase / 5-amino-6-(5-phosphoribosylamino)uracil reductase: ribD.
4) 5-Amino-6-(5'-phospho-D-ribitylamino)uracil <=> 5-Amino-6-(1-D-ribitylamino)uracil. Reaction R07280.
5) New starting compound: D-Ribulose 5-phosphate <=> L-3,4-Dihydroxybutan-2-one 4-phosphate. D-Ribulose 5-phosphate <=> L-3,4-Dihydroxybutan-2-one 4-phosphate + Formate (R07281, EC 4.1.99.12). Catalysed by 3,4-dihydroxy 2-butanone 4-phosphate synthase / GTP cyclohydrolase II: ribB, PQ457_18045.
6) 5-Amino-6-(1-D-ribitylamino)uracil + L-3,4-Dihydroxybutan-2-one 4-phosphate <=> 6,7-Dimethyl-8-(D-ribityl)lumazine. 5-Amino-6-(1-D-ribitylamino)uracil + L-3,4-Dihydroxybutan-2-one 4-phosphate <=> 6,7-Dimethyl-8-(D-ribityl)lumazine + 2 H2O + Orthophosphate (R04457, EC 2.5.1.78). Catalysed by 6,7-dimethyl-8-ribityllumazine synthase: ribH (PQ457_05460).
7) 6,7-Dimethyl-8-(D-ribityl)lumazine <=> Riboflavin. 2 6,7-Dimethyl-8-(D-ribityl)lumazine <=> Riboflavin + 5-Amino-6-(1-D-ribitylamino)uracil (R00066, EC 2.5.1.9). Catalysed by riboflavin synthase: PQ457_00795.
8) Riboflavin <=> FMN. ATP + Riboflavin <=> ADP + FMN (R00549, EC 2.7.1.26). Catalysed by riboflavin kinase / FMN adenylyltransferase: PQ457_15955.
9) FMN <=> FAD. ATP + FMN <=> Diphosphate + FAD (R00161, EC 2.7.7.2). Catalysed by riboflavin kinase / FMN adenylyltransferase: PQ457_15955.

## C5 isoprenoid biosynthesis, non-mevalonate pathway (module M00096, partly present)
1) D-Glyceraldehyde 3-phosphate + Pyruvate <=> 1-Deoxy-D-xylulose 5-phosphate. Pyruvate + D-Glyceraldehyde 3-phosphate <=> 1-Deoxy-D-xylulose 5-phosphate + CO2 (R05636, EC 2.2.1.7). Catalysed by 1-deoxy-D-xylulose-5-phosphate synthase: dxs (PQ457_14440).
2) 1-Deoxy-D-xylulose 5-phosphate <=> 2-C-Methyl-D-erythritol 4-phosphate. 2-C-Methyl-D-erythritol 4-phosphate + NADP+ <=> 1-Deoxy-D-xylulose 5-phosphate + NADPH + H+ (R05688, EC 1.1.1.267). Catalysed by 1-deoxy-D-xylulose-5-phosphate reductoisomerase: PQ457_05890.
3) 2-C-Methyl-D-erythritol 4-phosphate <=> 4-(Cytidine 5'-diphospho)-2-C-methyl-D-erythritol. 2-C-Methyl-D-erythritol 4-phosphate + CTP <=> 4-(Cytidine 5'-diphospho)-2-C-methyl-D-erythritol + Diphosphate (R05633, EC 2.7.7.60). Catalysed by 2-C-methyl-D-erythritol 4-phosphate cytidylyltransferase / 2-C-methyl-D-erythritol 2,4-cyclodiphosphate synthase: PQ457_07600.
4) 4-(Cytidine 5'-diphospho)-2-C-methyl-D-erythritol <=> 2-Phospho-4-(cytidine 5'-diphospho)-2-C-methyl-D-erythritol. 4-(Cytidine 5'-diphospho)-2-C-methyl-D-erythritol + ATP <=> 2-Phospho-4-(cytidine 5'-diphospho)-2-C-methyl-D-erythritol + ADP (R05634, EC 2.7.1.148). Catalysed by 4-diphosphocytidyl-2-C-methyl-D-erythritol kinase: PQ457_08720.
5) 2-Phospho-4-(cytidine 5'-diphospho)-2-C-methyl-D-erythritol <=> 2-C-Methyl-D-erythritol 2,4-cyclodiphosphate. 2-Phospho-4-(cytidine 5'-diphospho)-2-C-methyl-D-erythritol <=> 2-C-Methyl-D-erythritol 2,4-cyclodiphosphate + CMP (R05637, EC 4.6.1.12). Catalysed by 2-C-methyl-D-erythritol 4-phosphate cytidylyltransferase / 2-C-methyl-D-erythritol 2,4-cyclodiphosphate synthase: PQ457_07600.
6) 2-C-Methyl-D-erythritol 2,4-cyclodiphosphate <=> 1-Hydroxy-2-methyl-2-butenyl 4-diphosphate. 2-C-Methyl-D-erythritol 2,4-cyclodiphosphate + 2 Reduced ferredoxin <=> 1-Hydroxy-2-methyl-2-butenyl 4-diphosphate + H2O + 2 Oxidized ferredoxin (R08689, EC 1.17.7.1). Catalysed by (E)-4-hydroxy-3-methylbut-2-enyl-diphosphate synthase: ispG (PQ457_00960). Alternatively: 1-Hydroxy-2-methyl-2-butenyl 4-diphosphate + H2O + Oxidized flavodoxin <=> 2-C-Methyl-D-erythritol 2,4-cyclodiphosphate + Reduced flavodoxin (R10859, EC 1.17.7.3). Catalysed by (E)-4-hydroxy-3-methylbut-2-enyl-diphosphate synthase: ispG.
7) 1-Hydroxy-2-methyl-2-butenyl 4-diphosphate <=> Isopentenyl diphosphate. 1-Hydroxy-2-methyl-2-butenyl 4-diphosphate + 2 Reduced ferredoxin + 2 H+ <=> Isopentenyl diphosphate + 2 Oxidized ferredoxin + H2O (R05884, EC 1.17.7.4). Catalysed by 4-hydroxy-3-methylbut-2-en-1-yl diphosphate reductase: ispH (PQ457_02660), ispH (PQ457_14455).
8) Isopentenyl diphosphate <=> Dimethylallyl diphosphate. Reaction R01123.

## Lysine biosynthesis, DAP aminotransferase pathway, aspartate => lysine (module M00527, partly present)
1) L-Aspartate <=> 4-Phospho-L-aspartate. Reaction R00480 (PQ457_02640), as in step 1 of module M00018.
2) 4-Phospho-L-aspartate <=> L-Aspartate 4-semialdehyde. Reaction R02291 (PQ457_10540), as in step 2 of module M00018.
3) L-Aspartate 4-semialdehyde <=> (2S,4S)-4-Hydroxy-2,3,4,5-tetrahydrodipicolinate. L-Aspartate 4-semialdehyde + Pyruvate <=> (2S,4S)-4-Hydroxy-2,3,4,5-tetrahydrodipicolinate + H2O (R10147, EC 4.3.3.7). Catalysed by 4-hydroxy-tetrahydrodipicolinate synthase: dapA (PQ457_08920), PQ457_19560.
4) (2S,4S)-4-Hydroxy-2,3,4,5-tetrahydrodipicolinate <=> 2,3,4,5-Tetrahydrodipicolinate. 2,3,4,5-Tetrahydrodipicolinate + NAD+ + H2O <=> (2S,4S)-4-Hydroxy-2,3,4,5-tetrahydrodipicolinate + NADH + H+ (R04198, EC 1.17.1.8). Catalysed by 4-hydroxy-tetrahydrodipicolinate reductase: dapB (PQ457_02455). Alternatively: 2,3,4,5-Tetrahydrodipicolinate + NADP+ + H2O <=> (2S,4S)-4-Hydroxy-2,3,4,5-tetrahydrodipicolinate + NADPH + H+ (R04199, EC 1.17.1.8). Catalysed by 4-hydroxy-tetrahydrodipicolinate reductase: dapB.
5) 2,3,4,5-Tetrahydrodipicolinate <=> LL-2,6-Diaminoheptanedioate. Reaction R07613.
6) LL-2,6-Diaminoheptanedioate <=> meso-2,6-Diaminoheptanedioate (R02735, EC 5.1.1.7). Catalysed by diaminopimelate epimerase: dapF (PQ457_05985).
7) meso-2,6-Diaminoheptanedioate <=> L-Lysine. meso-2,6-Diaminoheptanedioate <=> L-Lysine + CO2 (R00451, EC 4.1.1.20). Catalysed by diaminopimelate decarboxylase: lysA (PQ457_02075), PQ457_04150.

## Heme biosynthesis, plants and bacteria, glutamate => heme (module M00121, partly present)
1) L-Glutamate <=> L-Glutamyl-tRNA(Glu). tRNA(Glu) + L-Glutamate + ATP <=> L-Glutamyl-tRNA(Glu) + Diphosphate + AMP (R05578, EC 6.1.1.17). Catalysed by glutamyl-tRNA synthetase: gltX (PQ457_00690), gltX (PQ457_04410).
2) L-Glutamyl-tRNA(Glu) <=> (S)-4-Amino-5-oxopentanoate. Reaction R04109.
3) (S)-4-Amino-5-oxopentanoate <=> 5-Aminolevulinate. Reaction R02272.
4) 5-Aminolevulinate <=> Porphobilinogen. 2 5-Aminolevulinate <=> Porphobilinogen + 2 H2O (R00036, EC 4.2.1.24). Catalysed by porphobilinogen synthase: hemB (PQ457_00140).
5) Porphobilinogen <=> Hydroxymethylbilane. 4 Porphobilinogen + H2O <=> Hydroxymethylbilane + 4 Ammonia (R00084, EC 2.5.1.61). Catalysed by hydroxymethylbilane synthase: hemC (PQ457_13160).
6) Hydroxymethylbilane <=> Uroporphyrinogen III. Reaction R03165.
7) Uroporphyrinogen III <=> Coproporphyrinogen III. Uroporphyrinogen III <=> Coproporphyrinogen III + 4 CO2 (R03197, EC 4.1.1.37). Catalysed by uroporphyrinogen decarboxylase: hemE (PQ457_00015).
8) Coproporphyrinogen III <=> Protoporphyrinogen IX. Coproporphyrinogen III + Oxygen <=> Protoporphyrinogen IX + 2 CO2 + 2 H2O (R03220, EC 1.3.3.3). Catalysed by coproporphyrinogen III oxidase: hemF (PQ457_03325). Alternatively: Coproporphyrinogen III + 2 S-Adenosyl-L-methionine <=> Protoporphyrinogen IX + 2 CO2 + 2 L-Methionine + 2 5'-Deoxyadenosine (R06895, EC 1.3.98.3). Catalysed by oxygen-independent coproporphyrinogen III oxidase: PQ457_13190.
